One subsystem of Path2Models BMID000000141811, a genome-scale metabolic model of Bacillus coagulans 36D1: 6 reactions and 13 genes.
The model assigns no subsystems; reactions are grouped by the KEGG pathway of their KEGG reaction, so a group may be only a fragment of its pathway. Arrows are two-way because the pipeline did not curate directions.

reaction | equation | compartment | EC | gene rule | PMID
R03898 | H2O + citraconate(2-) <-> D-erythro-3-methylmalate(2-) | intracellular | 4.2.1.35 | Bcoa_2060 or Bcoa_2061 | -
(2R,3S)-3-methylmalate:NAD+ oxidoreductase | NADH(2-) + CO(2) + 2-oxobutanoate <-> D-erythro-3-methylmalate(2-) + NAD(+) | intracellular | 1.1.1.85, 1.1.1.n5 | Bcoa_2059 or Bcoa_3151 | -
(R)-2-Methylmalate hydro-lyase | H2O + citraconate(2-) <-> D-citramalate(2-) | intracellular | 4.2.1.35 | Bcoa_2060 or Bcoa_2061 | -
pyruvate:pyruvate acetaldehydetransferase (decarboxylating) | H(+) + 2 pyruvate <-> CO(2) + 2-acetyllactate | intracellular | 2.2.1.6, 4.1.3.18 | Bcoa_2055 or Bcoa_2056 or Bcoa_2134 or MetaCyc_GH5A_2027_MONOMER or MetaCyc_GH5A_2105_MONOMER | -
2-Acetolactate carboxy-lyase | H(+) + 2-acetyllactate <-> CO(2) + (R)-acetoin | intracellular | 4.1.1.5 | Bcoa_2135 or MetaCyc_GH5A_2106_MONOMER | -
Itaconate:CoA ligase (ADP-forming) | CoA + itaconate(2-) + ATP <-> itaconyl-CoA(5-) + ADP + phosphate | intracellular | 6.2.1.5 | Bcoa_0070 or Bcoa_0071 | -

Subsystem: C5-Branched dibasic acid metabolism